Transport, Outer Membrane Porin in Escherichia coli (genome 562.54940) (part 1 of 2)
Subsystem of BiGGr 562_54940, a genome-scale metabolic model of Escherichia coli (genome 562.54940). It holds 268 reactions and 9 genes.
The model file names no subsystems; reactions are grouped by the subsystem or pathway that their identifiers have in BiGG, VMH, KEGG or MetaCyc, so a group may be only a fragment of its pathway.

- meso-2,6-diaminopimelic acid dizwitterion [extracellular space] <=> meso-2,6-diaminopimelic acid dizwitterion [periplasm]. meso-2,6-Diaminoheptanedioate transport via diffusion (extracellular to periplasm), encoded by FKEICJCK_00237 or FKEICJCK_00903 or FKEICJCK_01354 or FKEICJCK_02194.
- trans-3-coumarate [extracellular space] <=> trans-3-coumarate [periplasm]. 3-hydroxycinnamic acid transport via diffusion (extracellular to periplasm), encoded by FKEICJCK_00237 or FKEICJCK_00903 or FKEICJCK_01354 or FKEICJCK_02194.
- 3-(3-hydroxyphenyl)propanoate [extracellular space] <=> 3-(3-hydroxyphenyl)propanoate [periplasm]. 3-(3-hydroxyphenyl)propionate transport via diffusion (extracellular to periplasm), encoded by FKEICJCK_00903 or FKEICJCK_01354 or FKEICJCK_02194 or FKEICJCK_00237.
- acetate [extracellular space] <=> acetate [periplasm]. Acetate transport via diffusion (extracellular to periplasm), encoded by FKEICJCK_00237 or FKEICJCK_00903 or FKEICJCK_01354 or FKEICJCK_02194.
- acetaldehyde [extracellular space] <=> acetaldehyde [periplasm]. acetaldehyde transport via diffusion (extracellular to periplasm), encoded by FKEICJCK_00237 or FKEICJCK_00903 or FKEICJCK_01354 or FKEICJCK_02194.
- N-acetyl-D-mannosamine [extracellular space] <=> N-acetyl-D-mannosamine [periplasm]. N-acetyl-D-mannosamine transport via diffusion (extracellular to periplasm), encoded by FKEICJCK_02194 or FKEICJCK_00237 or FKEICJCK_00903 or FKEICJCK_01354.
- L-glutamate(1-) [extracellular space] <=> L-glutamate(1-) [periplasm]. L-glutamate transport via diffusion (extracellular to periplasm), encoded by FKEICJCK_00237 or FKEICJCK_00903 or FKEICJCK_01354 or FKEICJCK_02194.
- glycine [extracellular space] <=> glycine [periplasm]. Glycine transport via diffusion (extracellular to periplasm), encoded by FKEICJCK_00237 or FKEICJCK_00903 or FKEICJCK_01354 or FKEICJCK_02194.
- D-glyceraldehyde [extracellular space] <=> D-glyceraldehyde [periplasm]. Glyceraldehyde transport via diffusion (extracellular to periplasm), encoded by FKEICJCK_00237 or FKEICJCK_00903 or FKEICJCK_01354 or FKEICJCK_02194.
- glycine betaine [extracellular space] <=> glycine betaine [periplasm]. Glycine betaine transport via diffusion (extracellular to periplasm), encoded by FKEICJCK_00237 or FKEICJCK_00903 or FKEICJCK_01354 or FKEICJCK_02194.
- glycerol [extracellular space] <=> glycerol [periplasm]. glycerol transport via diffusion (extracellular to periplasm), encoded by FKEICJCK_00237 or FKEICJCK_00903 or FKEICJCK_01354 or FKEICJCK_02194.
- sn-glycerol 3-phosphate(2-) [extracellular space] <=> sn-glycerol 3-phosphate(2-) [periplasm]. Glycerol-3-phosphate transport via diffusion (extracellular to periplasm), encoded by FKEICJCK_00237 or FKEICJCK_00903 or FKEICJCK_01354 or FKEICJCK_02194.
- glycolate [extracellular space] <=> glycolate [periplasm]. glycolate transport via diffusion (extracellular to periplasm), encoded by FKEICJCK_00237 or FKEICJCK_00903 or FKEICJCK_01354 or FKEICJCK_02194.
- GTP(4-) [extracellular space] <=> GTP(4-) [periplasm]. GTP transport via diffusion (extracellular to periplasm), encoded by FKEICJCK_01354 or FKEICJCK_02194 or FKEICJCK_00237 or FKEICJCK_00903.
- hydron [extracellular space] <=> hydron [periplasm]. proton transport via diffusion (extracellular to periplasm), encoded by FKEICJCK_00237 or FKEICJCK_00903 or FKEICJCK_01354 or FKEICJCK_02194.
- dihydrogen [extracellular space] <=> dihydrogen [periplasm]. hydrogen transport via diffusion (extracellular to periplasm), encoded by FKEICJCK_00237 or FKEICJCK_00903 or FKEICJCK_01354 or FKEICJCK_02194.
- H2O [extracellular space] <=> H2O [periplasm]. H2O transport via diffusion (extracellular to periplasm), encoded by FKEICJCK_03849 or FKEICJCK_01297 or FKEICJCK_00931 or FKEICJCK_02194 or FKEICJCK_00237 or FKEICJCK_01354 or FKEICJCK_00903.
- cadaverine(2+) [extracellular space] <=> cadaverine(2+) [periplasm]. 1,5-Diaminopentane transport via diffusion (extracellular to periplasm), encoded by FKEICJCK_00237 or FKEICJCK_00903 or FKEICJCK_01354 or FKEICJCK_02194.
- (S)-propane-1,2-diol [extracellular space] <=> (S)-propane-1,2-diol [periplasm]. (S)-Propane-1,2-diol transport via diffusion (extracellular to periplasm), encoded by FKEICJCK_00237 or FKEICJCK_00903 or FKEICJCK_01354 or FKEICJCK_02194.
- 2-dehydro-3-deoxy-D-gluconate [extracellular space] <=> 2-dehydro-3-deoxy-D-gluconate [periplasm]. 2-dehydro-3-deoxy-D-gluconate transport via diffusion (extracellular to periplasm), encoded by FKEICJCK_00237 or FKEICJCK_00903 or FKEICJCK_01354 or FKEICJCK_02194.
- aldehydo-D-galacturonate [extracellular space] <=> aldehydo-D-galacturonate [periplasm]. D-galacturonate transport via diffusion (extracellular to periplasm), encoded by FKEICJCK_00237 or FKEICJCK_00903 or FKEICJCK_01354 or FKEICJCK_02194.
- alpha-D-galactose [extracellular space] <=> alpha-D-galactose [periplasm]. D-galactose transport via diffusion (extracellular to periplasm), encoded by FKEICJCK_00237 or FKEICJCK_00903 or FKEICJCK_01354 or FKEICJCK_02194.
- galactarate(2-) [extracellular space] <=> galactarate(2-) [periplasm]. D-galactarte transport via diffusion (extracellular to periplasm), encoded by FKEICJCK_00237 or FKEICJCK_00903 or FKEICJCK_01354 or FKEICJCK_02194.
- D-galactonate [extracellular space] <=> D-galactonate [periplasm]. D-galactonate transport via diffusion (extracellular to periplasm), encoded by FKEICJCK_00237 or FKEICJCK_00903 or FKEICJCK_01354 or FKEICJCK_02194.
- galactitol [extracellular space] <=> galactitol [periplasm]. Galactitol transport via diffusion (extracellular to periplasm), encoded by FKEICJCK_00237 or FKEICJCK_00903 or FKEICJCK_01354 or FKEICJCK_02194.
- 2-ammonio-2-deoxy-D-glucopyranose [extracellular space] <=> 2-ammonio-2-deoxy-D-glucopyranose [periplasm]. D-glucosamine transport via diffusion (extracellular to periplasm), encoded by FKEICJCK_00237 or FKEICJCK_00903 or FKEICJCK_01354 or FKEICJCK_02194.
- 4-(trimethylammonio)butanoate [extracellular space] <=> 4-(trimethylammonio)butanoate [periplasm]. gamma-butyrobetaine transport via diffusion (extracellular to periplasm), encoded by FKEICJCK_00237 or FKEICJCK_00903 or FKEICJCK_01354 or FKEICJCK_02194.
- 3H-indole [extracellular space] <=> 3H-indole [periplasm]. Indole transport via diffusion (extracellular to periplasm), encoded by FKEICJCK_00237 or FKEICJCK_00903 or FKEICJCK_01354 or FKEICJCK_02194.
- (S)-lactate [extracellular space] <=> (S)-lactate [periplasm]. L-lactate transport via diffusion (extracellular to periplasm), encoded by FKEICJCK_00903 or FKEICJCK_01354 or FKEICJCK_02194 or FKEICJCK_00237.
- L-histidine zwitterion [extracellular space] <=> L-histidine zwitterion [periplasm]. L-histidine transport via diffusion (extracellular to periplasm), encoded by FKEICJCK_00237 or FKEICJCK_00903 or FKEICJCK_01354 or FKEICJCK_02194.
- hexanoate [extracellular space] <=> hexanoate [periplasm]. Hexanoate transport via diffusion (extracellular to periplasm), encoded by FKEICJCK_00237 or FKEICJCK_00903 or FKEICJCK_01354 or FKEICJCK_02194.
- hypoxanthine [extracellular space] <=> hypoxanthine [periplasm]. Hypoxanthine transport via diffusion (extracellular to periplasm), encoded by FKEICJCK_02194 or FKEICJCK_00237 or FKEICJCK_00903 or FKEICJCK_01354.
- L-idonate [extracellular space] <=> L-idonate [periplasm]. L-idonate transport via diffusion (extracellular to periplasm), encoded by FKEICJCK_00237 or FKEICJCK_00903 or FKEICJCK_01354 or FKEICJCK_02194.
- L-isoleucine zwitterion [extracellular space] <=> L-isoleucine zwitterion [periplasm]. L-isoleucine transport via diffusion (extracellular to periplasm), encoded by FKEICJCK_00237 or FKEICJCK_00903 or FKEICJCK_01354 or FKEICJCK_02194.
- myo-inositol [extracellular space] <=> myo-inositol [periplasm]. inositol transport via diffusion (extracellular to periplasm), encoded by FKEICJCK_00237 or FKEICJCK_00903 or FKEICJCK_01354 or FKEICJCK_02194.
- potassium(1+) [extracellular space] <=> potassium(1+) [periplasm]. potassium transport via diffusion (extracellular to periplasm), encoded by FKEICJCK_00237 or FKEICJCK_00903 or FKEICJCK_01354 or FKEICJCK_02194.
- D-glucarate(2-) [extracellular space] <=> D-glucarate(2-) [periplasm]. D-glucarate transport via diffusion (extracellular to periplasm), encoded by FKEICJCK_00237 or FKEICJCK_00903 or FKEICJCK_01354 or FKEICJCK_02194.
- D-gluconate [extracellular space] <=> D-gluconate [periplasm]. D-gluconate transport via diffusion (extracellular to periplasm), encoded by FKEICJCK_00237 or FKEICJCK_00903 or FKEICJCK_01354 or FKEICJCK_02194.
- D-glucopyranuronate [extracellular space] <=> D-glucopyranuronate [periplasm]. D-glucuronat transport via diffusion (extracellular to periplasm), encoded by FKEICJCK_00237 or FKEICJCK_00903 or FKEICJCK_01354 or FKEICJCK_02194.
- L-glutamine [extracellular space] <=> L-glutamine [periplasm]. L-glutamine transport via diffusion (extracellular to periplasm), encoded by FKEICJCK_00903 or FKEICJCK_01354 or FKEICJCK_02194 or FKEICJCK_00237.
- dioxygen [extracellular space] <=> dioxygen [periplasm]. oxygen transport via diffusion (extracellular to periplasm), encoded by FKEICJCK_00237 or FKEICJCK_00903 or FKEICJCK_01354 or FKEICJCK_02194.
- octanoate [extracellular space] <=> octanoate [periplasm]. Octanoate transport via diffusion (extracellular to periplasm), encoded by FKEICJCK_00237 or FKEICJCK_00903 or FKEICJCK_01354 or FKEICJCK_02194.
- (R)-lactate [extracellular space] <=> (R)-lactate [periplasm]. D-lactate transport via diffusion (extracellular to periplasm), encoded by FKEICJCK_00237 or FKEICJCK_00903 or FKEICJCK_01354 or FKEICJCK_02194.
- L-ornithinium(1+) [extracellular space] <=> L-ornithinium(1+) [periplasm]. ornithine transport via diffusion (extracellular to periplasm), encoded by FKEICJCK_00237 or FKEICJCK_00903 or FKEICJCK_01354 or FKEICJCK_02194.
- fructosyllysine(1+) [extracellular space] <=> fructosyllysine(1+) [periplasm]. fructoselysine transporter via diffusion (extracellular), encoded by FKEICJCK_00237 or FKEICJCK_00903 or FKEICJCK_01354 or FKEICJCK_02194.
- D-glucopyranose [extracellular space] => D-glucopyranose [periplasm]. glucose transport via diffusion (extracellular to periplasm), encoded by FKEICJCK_04014.
- L-aspartate(1-) [extracellular space] <=> L-aspartate(1-) [periplasm]. L-aspartate transport via diffusion (extracellular to periplasm), encoded by FKEICJCK_00237 or FKEICJCK_00903 or FKEICJCK_01354 or FKEICJCK_02194.
- L-phenylalanine zwitterion [extracellular space] <=> L-phenylalanine zwitterion [periplasm]. L-phenylalanine transport via diffusion (extracellular to periplasm), encoded by FKEICJCK_00237 or FKEICJCK_00903 or FKEICJCK_01354 or FKEICJCK_02194.
- phosphate [extracellular space] <=> phosphate [periplasm]. phosphate transport via diffusion (extracellular to periplasm), encoded by FKEICJCK_00237 or FKEICJCK_00903 or FKEICJCK_01354 or FKEICJCK_02194.
- L-rhamnopyranose [extracellular space] <=> L-rhamnopyranose [periplasm]. L-rhamnose transport via diffusion (extracellular to periplasm), encoded by FKEICJCK_00237 or FKEICJCK_02194 or FKEICJCK_00903 or FKEICJCK_01354.
- lactose [extracellular space] <=> lactose [periplasm]. Lactose transport via diffusion (extracellular to periplasm), encoded by FKEICJCK_00237 or FKEICJCK_00903 or FKEICJCK_01354 or FKEICJCK_02194.
- L-leucine zwitterion [extracellular space] <=> L-leucine zwitterion [periplasm]. L-leucine transport via diffusion (extracellular to periplasm), encoded by FKEICJCK_00237 or FKEICJCK_00903 or FKEICJCK_01354 or FKEICJCK_02194.
- L-lysinium(1+) [extracellular space] <=> L-lysinium(1+) [periplasm]. L-lysine transport via diffusion (extracellular to periplasm), encoded by FKEICJCK_00237 or FKEICJCK_00903 or FKEICJCK_01354 or FKEICJCK_02194.
- L-lyxopyranose [extracellular space] <=> L-lyxopyranose [periplasm]. L-Lyxose transport via diffusion (extracellular to periplasm), encoded by FKEICJCK_00237 or FKEICJCK_00903 or FKEICJCK_01354 or FKEICJCK_02194.
- D-mannopyranose [extracellular space] <=> D-mannopyranose [periplasm]. D-mannose transport via diffusion (extracellular to periplasm), encoded by FKEICJCK_00237 or FKEICJCK_00903 or FKEICJCK_01354 or FKEICJCK_02194.
- alpha-D-mannose 6-phosphate(2-) [extracellular space] <=> alpha-D-mannose 6-phosphate(2-) [periplasm]. Mannose 6-phosphate transport via diffusion (extracellular to periplasm), encoded by FKEICJCK_02194 or FKEICJCK_00237 or FKEICJCK_00903 or FKEICJCK_01354.
- melibiose [extracellular space] <=> melibiose [periplasm]. melibiose transport via diffusion (extracellular to periplasm), encoded by FKEICJCK_00237 or FKEICJCK_00903 or FKEICJCK_01354 or FKEICJCK_02194.
- dimethyl sulfoxide [extracellular space] <=> dimethyl sulfoxide [periplasm]. Dimethyl sulfoxide transport via diffusion (extracellular to periplasm), encoded by FKEICJCK_00237 or FKEICJCK_00903 or FKEICJCK_01354 or FKEICJCK_02194.
- beta-D-fructofuranose [extracellular space] <=> beta-D-fructofuranose [periplasm]. D-fructose transport via diffusion (extracellular to periplasm), encoded by FKEICJCK_00237 or FKEICJCK_00903 or FKEICJCK_01354 or FKEICJCK_02194.
- alpha-L-fucose [extracellular space] <=> alpha-L-fucose [periplasm]. L-fucose transport via diffusion (extracellular to periplasm), encoded by FKEICJCK_00237 or FKEICJCK_00903 or FKEICJCK_01354 or FKEICJCK_02194.
- fumarate(2-) [extracellular space] <=> fumarate(2-) [periplasm]. Fumarate transport via diffusion (extracellular to periplasm), encoded by FKEICJCK_00237 or FKEICJCK_00903 or FKEICJCK_01354 or FKEICJCK_02194.
- iron(2+) [extracellular space] <=> iron(2+) [periplasm]. iron (II) transport via diffusion (extracellular to periplasm), encoded by FKEICJCK_01354 or FKEICJCK_02194 or FKEICJCK_00237 or FKEICJCK_00903.
- NMN(-) [extracellular space] <=> NMN(-) [periplasm]. NMN transport via diffusion (extracellular to periplasm), encoded by FKEICJCK_00237 or FKEICJCK_00903 or FKEICJCK_01354 or FKEICJCK_02194.
- nitrite [extracellular space] <=> nitrite [periplasm]. nitrite transport via diffusion (extracellular to periplasm), encoded by FKEICJCK_00237 or FKEICJCK_00903 or FKEICJCK_01354 or FKEICJCK_02194.
- 2',3'-cyclic AMP(1-) [extracellular space] <=> 2',3'-cyclic AMP(1-) [periplasm]. 23cAMP transport via diffusion (extracellular to periplasm), encoded by FKEICJCK_00237 or FKEICJCK_00903 or FKEICJCK_01354 or FKEICJCK_02194.
- 2',3'-cyclic CMP(1-) [extracellular space] <=> 2',3'-cyclic CMP(1-) [periplasm]. 23cCMP transport via diffusion (extracellular to periplasm), encoded by FKEICJCK_00237 or FKEICJCK_00903 or FKEICJCK_01354 or FKEICJCK_02194.
- 2',3'-cyclic UMP(1-) [extracellular space] <=> 2',3'-cyclic UMP(1-) [periplasm]. 23cUMP transport via diffusion (extracellular to periplasm), encoded by FKEICJCK_00237 or FKEICJCK_00903 or FKEICJCK_01354 or FKEICJCK_02194.
- 2',3'-cyclic GMP(1-) [extracellular space] <=> 2',3'-cyclic GMP(1-) [periplasm]. 23cGMP transport via diffusion (extracellular to periplasm), encoded by FKEICJCK_00237 or FKEICJCK_00903 or FKEICJCK_01354 or FKEICJCK_02194.
- 3'-AMP(2-) [extracellular space] <=> 3'-AMP(2-) [periplasm]. 3AMP transport via diffusion (extracellular to periplasm), encoded by FKEICJCK_00237 or FKEICJCK_00903 or FKEICJCK_01354 or FKEICJCK_02194.
- 3'-CMP(2-) [extracellular space] <=> 3'-CMP(2-) [periplasm]. 3CMP transport via diffusion (extracellular to periplasm), encoded by FKEICJCK_00237 or FKEICJCK_00903 or FKEICJCK_01354 or FKEICJCK_02194.
- GDP(3-) [extracellular space] <=> GDP(3-) [periplasm]. GDP transport via diffusion (extracellular to periplasm), encoded by FKEICJCK_00903 or FKEICJCK_01354 or FKEICJCK_02194 or FKEICJCK_00237.
- trimethylammonium [extracellular space] <=> trimethylammonium [periplasm]. Trimethylamine transport via diffusion (extracellular to periplasm), encoded by FKEICJCK_00237 or FKEICJCK_00903 or FKEICJCK_01354 or FKEICJCK_02194.
- trimethylamine N-oxide [extracellular space] <=> trimethylamine N-oxide [periplasm]. Trimethylamine N-oxide transport via diffusion (extracellular to periplasm), encoded by FKEICJCK_00237 or FKEICJCK_00903 or FKEICJCK_01354 or FKEICJCK_02194.
- alpha,alpha-trehalose [extracellular space] <=> alpha,alpha-trehalose [periplasm]. trehalose transport via diffusion (extracellular to periplasm), encoded by FKEICJCK_00237 or FKEICJCK_00903 or FKEICJCK_01354 or FKEICJCK_02194.
- L-tryptophan zwitterion [extracellular space] <=> L-tryptophan zwitterion [periplasm]. L-tryptophan transport via diffusion (extracellular to periplasm), encoded by FKEICJCK_00237 or FKEICJCK_00903 or FKEICJCK_01354 or FKEICJCK_02194.
- (R)-pantothenate [extracellular space] <=> (R)-pantothenate [periplasm]. Pantothenate transport via diffusion (extracellular to periplasm), encoded by FKEICJCK_00237 or FKEICJCK_00903 or FKEICJCK_01354 or FKEICJCK_02194.
- L-tyrosine [extracellular space] <=> L-tyrosine [periplasm]. L-tyrosine transport via diffusion (extracellular to periplasm), encoded by FKEICJCK_00237 or FKEICJCK_00903 or FKEICJCK_01354 or FKEICJCK_02194.
- uracil [extracellular space] <=> uracil [periplasm]. uracil transport via diffusion (extracellular to periplasm), encoded by FKEICJCK_00237 or FKEICJCK_00903 or FKEICJCK_01354 or FKEICJCK_02194.
- carbamimidic acid [extracellular space] <=> carbamimidic acid [periplasm]. Urea transport via diffusion (extracellular to periplasm), encoded by FKEICJCK_00237 or FKEICJCK_00903 or FKEICJCK_01354 or FKEICJCK_02194.
- ethanesulfonate [extracellular space] <=> ethanesulfonate [periplasm]. ethanesulfonate transport via diffusion (extracellular to periplasm), encoded by FKEICJCK_00237 or FKEICJCK_00903 or FKEICJCK_01354 or FKEICJCK_02194.
- butane-1-sulfonate [extracellular space] <=> butane-1-sulfonate [periplasm]. butanesulfonate transport via diffusion (extracellular to periplasm), encoded by FKEICJCK_00237 or FKEICJCK_00903 or FKEICJCK_01354 or FKEICJCK_02194.
- (R)-lipoic acid [extracellular space] <=> (R)-lipoic acid [periplasm]. lipoate transport via diffusion (extracellular to periplasm), encoded by FKEICJCK_01354 or FKEICJCK_02194 or FKEICJCK_00903 or FKEICJCK_00237.
- L-valine zwitterion [extracellular space] <=> L-valine zwitterion [periplasm]. L-valine transport via diffusion (extracellular to periplasm), encoded by FKEICJCK_00237 or FKEICJCK_00903 or FKEICJCK_01354 or FKEICJCK_02194.
- 7H-xanthine [extracellular space] <=> 7H-xanthine [periplasm]. xanthine transport via diffusion (extracellular to periplasm), encoded by FKEICJCK_00237 or FKEICJCK_00903 or FKEICJCK_01354 or FKEICJCK_02194.
- D-xylopyranose [extracellular space] <=> D-xylopyranose [periplasm]. D-xylose transport via diffusion (extracellular to periplasm), encoded by FKEICJCK_00237 or FKEICJCK_00903 or FKEICJCK_01354 or FKEICJCK_02194.
- 3-phenylpropionate [extracellular space] <=> 3-phenylpropionate [periplasm]. 3-phenylpropionate transport via diffusion (extracellular to periplasm), encoded by FKEICJCK_00237 or FKEICJCK_00903 or FKEICJCK_01354 or FKEICJCK_02194.
- gamma-aminobutyric acid [extracellular space] <=> gamma-aminobutyric acid [periplasm]. 4-aminobutyrate transport via diffusion (extracellular to periplasm), encoded by FKEICJCK_00237 or FKEICJCK_00903 or FKEICJCK_01354 or FKEICJCK_02194.
- hydrogenphosphite [extracellular space] <=> hydrogenphosphite [periplasm]. Phosphonate transport via diffusion (extracellular to periplasm), encoded by FKEICJCK_00237 or FKEICJCK_00903 or FKEICJCK_01354 or FKEICJCK_02194.
- beta-D-galactose [extracellular space] <=> beta-D-galactose [periplasm]. beta D-galactose transport via diffusion (extracellular to periplasm), encoded by FKEICJCK_02194 or FKEICJCK_00237 or FKEICJCK_00903 or FKEICJCK_01354.
- 1,4-butanediammonium [extracellular space] <=> 1,4-butanediammonium [periplasm]. putrescine transport via diffusion (extracellular to periplasm), encoded by FKEICJCK_00237 or FKEICJCK_00903 or FKEICJCK_01354 or FKEICJCK_02194.
- pyruvate [extracellular space] <=> pyruvate [periplasm]. pyruvate transport via diffusion (extracellular to periplasm), encoded by FKEICJCK_00237 or FKEICJCK_00903 or FKEICJCK_01354 or FKEICJCK_02194.
- sulfonatoacetate [extracellular space] <=> sulfonatoacetate [periplasm]. sulfoaceate transport via diffusion (extracellular to periplasm), encoded by FKEICJCK_01354 or FKEICJCK_02194 or FKEICJCK_00237 or FKEICJCK_00903.
- D-serine [extracellular space] <=> D-serine [periplasm]. D-serine transport via diffusion (extracellular to periplasm), encoded by FKEICJCK_00237 or FKEICJCK_00903 or FKEICJCK_01354 or FKEICJCK_02194.
- L-serine [extracellular space] <=> L-serine [periplasm]. L-serine transport via diffusion (extracellular to periplasm), encoded by FKEICJCK_00237 or FKEICJCK_00903 or FKEICJCK_01354 or FKEICJCK_02194.
- nitric oxide [extracellular space] <=> nitric oxide [periplasm]. nitric oxide transport via diffusion (extracellular to periplasm), encoded by FKEICJCK_00237 or FKEICJCK_00903 or FKEICJCK_01354 or FKEICJCK_02194.
- dinitrogen oxide [extracellular space] <=> dinitrogen oxide [periplasm]. nitrious oxide transport via diffusion (extracellular to periplasm), encoded by FKEICJCK_00237 or FKEICJCK_00903 or FKEICJCK_01354 or FKEICJCK_02194.
- 2-phenylethanaminium [extracellular space] <=> 2-phenylethanaminium [periplasm]. phenethylamine transport via diffusion (extracellular to periplasm), encoded by FKEICJCK_00237 or FKEICJCK_00903 or FKEICJCK_01354 or FKEICJCK_02194.
- phenylacetaldehyde [extracellular space] <=> phenylacetaldehyde [periplasm]. phenethylacetaldehyde transport via diffusion (extracellular to periplasm), encoded by FKEICJCK_00237 or FKEICJCK_00903 or FKEICJCK_01354 or FKEICJCK_02194.
- N-acetyl-alpha-D-galactosamine 1-phosphate(2-) [extracellular space] <=> N-acetyl-alpha-D-galactosamine 1-phosphate(2-) [periplasm]. N-acetyl-D-galactosamine 1-phosphate transport via diffusion (extracellular to periplasm), encoded by FKEICJCK_00237 or FKEICJCK_00903 or FKEICJCK_01354 or FKEICJCK_02194.
- N-acetyl-alpha-D-galactosamine [extracellular space] <=> N-acetyl-alpha-D-galactosamine [periplasm]. N-acetyl-D-galactosamine transport via diffusion (extracellular to periplasm), encoded by FKEICJCK_00237 or FKEICJCK_00903 or FKEICJCK_01354 or FKEICJCK_02194.
- 1-phosphonato-alpha-D-glucuronate(3-) [extracellular space] <=> 1-phosphonato-alpha-D-glucuronate(3-) [periplasm]. D-glucuronate 1-phosphate transport via diffusion (extracellular to periplasm), encoded by FKEICJCK_00237 or FKEICJCK_00903 or FKEICJCK_01354 or FKEICJCK_02194.
- UDP-alpha-D-glucuronate(3-) [extracellular space] <=> UDP-alpha-D-glucuronate(3-) [periplasm]. UDP-D-glucuronate transport via diffusion (extracellular to periplasm), encoded by FKEICJCK_00237 or FKEICJCK_00903 or FKEICJCK_01354 or FKEICJCK_02194.
- isethionate [extracellular space] <=> isethionate [periplasm]. isethionate transport via diffusion (extracellular to periplasm), encoded by FKEICJCK_00237 or FKEICJCK_00903 or FKEICJCK_01354 or FKEICJCK_02194.
- UDP-alpha-D-glucose(2-) [extracellular space] <=> UDP-alpha-D-glucose(2-) [periplasm]. UDPglucose transport via diffusion (extracellular to periplasm), encoded by FKEICJCK_00237 or FKEICJCK_00903 or FKEICJCK_01354 or FKEICJCK_02194.
- UDP-alpha-D-galactose(2-) [extracellular space] <=> UDP-alpha-D-galactose(2-) [periplasm]. UDPgalactose transport via diffusion (extracellular to periplasm), encoded by FKEICJCK_00903 or FKEICJCK_01354 or FKEICJCK_02194 or FKEICJCK_00237.
- N-acetyl-alpha-D-glucosamine 1-phosphate(2-) [extracellular space] <=> N-acetyl-alpha-D-glucosamine 1-phosphate(2-) [periplasm]. N-acetyl-D-glucosamine 1-phosphate transport via diffusion (extracellular to periplasm), encoded by FKEICJCK_00237 or FKEICJCK_00903 or FKEICJCK_01354 or FKEICJCK_02194.
- UDP-N-acetyl-alpha-D-glucosamine(2-) [extracellular space] <=> UDP-N-acetyl-alpha-D-glucosamine(2-) [periplasm]. UDP-N-acetyl-D-glucosamine transport via diffusion (extracellular to periplasm), encoded by FKEICJCK_00237 or FKEICJCK_00903 or FKEICJCK_01354 or FKEICJCK_02194.
- UDP-N-acetyl-alpha-D-galactosamine(2-) [extracellular space] <=> UDP-N-acetyl-alpha-D-galactosamine(2-) [periplasm]. UDP-N-acetyl-D-galactosamine transport via diffusion (extracellular to periplasm), encoded by FKEICJCK_00237 or FKEICJCK_00903 or FKEICJCK_01354 or FKEICJCK_02194.
- hydrogen cyanide [extracellular space] <=> hydrogen cyanide [periplasm]. Cyanide transport via diffusion (extracellular to periplasm), encoded by FKEICJCK_00237 or FKEICJCK_00903 or FKEICJCK_01354 or FKEICJCK_02194.
- sulfite [extracellular space] <=> sulfite [periplasm]. sulfite transport via diffusion (extracellular to periplasm), encoded by FKEICJCK_00237 or FKEICJCK_00903 or FKEICJCK_01354 or FKEICJCK_02194.
- thiocyanate [extracellular space] <=> thiocyanate [periplasm]. Thiocyanate transport via diffusion (extracellular to periplasm), encoded by FKEICJCK_00237 or FKEICJCK_00903 or FKEICJCK_01354 or FKEICJCK_02194.
- L-methionine (S)-S-oxide [extracellular space] <=> L-methionine (S)-S-oxide [periplasm]. L-methionine S-oxide diffusion (extracellular), encoded by FKEICJCK_00237 or FKEICJCK_00903 or FKEICJCK_01354 or FKEICJCK_02194.
- L-methionine (R)-S-oxide [extracellular space] <=> L-methionine (R)-S-oxide [periplasm]. L-methionine R-oxide diffusion (extracellular), encoded by FKEICJCK_00237 or FKEICJCK_00903 or FKEICJCK_01354 or FKEICJCK_02194.
- 3'-UMP(2-) [extracellular space] <=> 3'-UMP(2-) [periplasm]. 3UMP transport via diffusion (extracellular to periplasm), encoded by FKEICJCK_00237 or FKEICJCK_00903 or FKEICJCK_01354 or FKEICJCK_02194.
- methanesulfonate [extracellular space] <=> methanesulfonate [periplasm]. methanesulfonate transport via diffusion (extracellular to periplasm), encoded by FKEICJCK_00237 or FKEICJCK_00903 or FKEICJCK_01354 or FKEICJCK_02194.
- guanosine 3'-monophosphate(2-) [extracellular space] <=> guanosine 3'-monophosphate(2-) [periplasm]. 3GMP transport via diffusion (extracellular to periplasm), encoded by FKEICJCK_00237 or FKEICJCK_00903 or FKEICJCK_01354 or FKEICJCK_02194.
- sulfate [extracellular space] <=> sulfate [periplasm]. sulfate transport via diffusion (extracellular to periplasm), encoded by FKEICJCK_00237 or FKEICJCK_00903 or FKEICJCK_01354 or FKEICJCK_02194.
- dopaminium(1+) [extracellular space] <=> dopaminium(1+) [periplasm]. dopamine transport via diffusion (extracellular to periplasm), encoded by FKEICJCK_00237 or FKEICJCK_00903 or FKEICJCK_01354 or FKEICJCK_02194.
- (4-hydroxyphenyl)acetaldehyde [extracellular space] <=> (4-hydroxyphenyl)acetaldehyde [periplasm]. 4-hydroxyphenylacetaldehyde transport via diffusion (extracellular to periplasm), encoded by FKEICJCK_00237 or FKEICJCK_00903 or FKEICJCK_01354 or FKEICJCK_02194.
- spermidine(3+) [extracellular space] <=> spermidine(3+) [periplasm]. spermidine transport via diffusion (extracellular to periplasm), encoded by FKEICJCK_02194 or FKEICJCK_00237 or FKEICJCK_00903 or FKEICJCK_01354.
- ethanolaminium(1+) [extracellular space] <=> ethanolaminium(1+) [periplasm]. ethanolamine transport via diffusion (extracellular), encoded by FKEICJCK_00237 or FKEICJCK_00903 or FKEICJCK_01354 or FKEICJCK_02194.
- sn-glycero-3-phosphoserine(1-) [extracellular space] <=> sn-glycero-3-phosphoserine(1-) [periplasm]. glycerophosphserine transport via diffusion (extracellular to periplasm), encoded by FKEICJCK_00237 or FKEICJCK_00903 or FKEICJCK_01354 or FKEICJCK_02194.
- succinate(2-) [extracellular space] <=> succinate(2-) [periplasm]. succinate transport via diffusion (extracellular to periplasm), encoded by FKEICJCK_00237 or FKEICJCK_00903 or FKEICJCK_01354 or FKEICJCK_02194.
- sucrose [extracellular space] <=> sucrose [periplasm]. sucrose transport transport via diffusion (extracellular to periplasm), encoded by FKEICJCK_00237 or FKEICJCK_00903 or FKEICJCK_01354 or FKEICJCK_02194.
- glycerol 2-phosphate(2-) [extracellular space] <=> glycerol 2-phosphate(2-) [periplasm]. Glycerol-2-phosphate transport via diffusion (extracellular to periplasm), encoded by FKEICJCK_00237 or FKEICJCK_00903 or FKEICJCK_01354 or FKEICJCK_02194.
- O-phosphonato-L-serine(2-) [extracellular space] <=> O-phosphonato-L-serine(2-) [periplasm]. phospho-L-serine transport via diffusion (extracellular to periplasm), encoded by FKEICJCK_00237 or FKEICJCK_00903 or FKEICJCK_01354 or FKEICJCK_02194.
- L-tartrate(2-) [extracellular space] <=> L-tartrate(2-) [periplasm]. Tartrate transport via diffusion (extracellular to periplasm), encoded by FKEICJCK_00237 or FKEICJCK_00903 or FKEICJCK_01354 or FKEICJCK_02194.
- D-ribofuranose 5-phosphate(2-) [extracellular space] <=> D-ribofuranose 5-phosphate(2-) [periplasm]. Ribose 5-phosphate transport via diffusion (extracellular to periplasm), encoded by FKEICJCK_00237 or FKEICJCK_00903 or FKEICJCK_01354 or FKEICJCK_02194.
- O-phosphonato-L-threonine(2-) [extracellular space] <=> O-phosphonato-L-threonine(2-) [periplasm]. phospho-L-threonine transport via diffusion (extracellular to periplasm), encoded by FKEICJCK_00237 or FKEICJCK_00903 or FKEICJCK_01354 or FKEICJCK_02194.
- O(4)-phosphonatotyrosine(2-) [extracellular space] <=> O(4)-phosphonatotyrosine(2-) [periplasm]. phopho-L-tyrosine transport via diffusion (extracellular to periplasm), encoded by FKEICJCK_00237 or FKEICJCK_00903 or FKEICJCK_01354 or FKEICJCK_02194.
- taurine [extracellular space] <=> taurine [periplasm]. taurine transport via diffusion (extracellular to periplasm), encoded by FKEICJCK_00237 or FKEICJCK_00903 or FKEICJCK_01354 or FKEICJCK_02194.
- L-threonine zwitterion [extracellular space] <=> L-threonine zwitterion [periplasm]. L-threonine transport via diffusion (extracellular to periplasm), encoded by FKEICJCK_00237 or FKEICJCK_00903 or FKEICJCK_01354 or FKEICJCK_02194.
- thymidine [extracellular space] <=> thymidine [periplasm]. thymidine transport via diffusion (extracellular to periplasm), encoded by FKEICJCK_00237 or FKEICJCK_00903 or FKEICJCK_01354 or FKEICJCK_02194.
- citrate(3-) [extracellular space] <=> citrate(3-) [periplasm]. citrate transport via diffusion (extracellular to periplasm), encoded by FKEICJCK_00237 or FKEICJCK_00903 or FKEICJCK_01354 or FKEICJCK_02194.